L-methionine biosynthesis I in Ectocarpus
Subsystem of 16bestgem Ectocarpus sp7, a genome-scale metabolic model of Ectocarpus. It holds 4 reactions and 14 genes.

1. cystathionine gamma-synthase
   O-succinyl-L-homoserine + L-cysteine ⇌ L-cystathionine + succinate + H+  (cytosol)
   Genes: (Ec_05_006760_1) or (Ec_21_001310_1) or (Ec_00_002820_1 and Ec_05_006760_1 and Ec_05_006760_2) or (Ec_12_003100_1) or (Ec_00_002820_1 and Ec_05_006760_2)

2. Beta-cystathionase
   L-cystathionine + H2O → L-homocysteine + pyruvate + ammonium  (cytosol)
   Genes: (Ec_00_001230_1) or (Ec_11_001840_1 and Ec_11_001840_2) or (Ec_01_006170_2 and Ec_01_006170_1) or (Ec_05_006760_1) or (Ec_00_002820_1 and Ec_05_006760_1 and Ec_05_006760_2) or (Ec_01_006170_1) or (Ec_12_000740_1) or (Ec_12_003100_1) or (Ec_01_007480_1) or (Ec_00_002820_1 and Ec_05_006760_2)

3. 5-methyltetrahydropteroyltri-L-glutamate:L-homocysteine S-methyltransferase
   5-methyltetrahydropteroyl tri-L-glutamate + L-homocysteine → tetrahydropteroyl tri-L-glutamate + L-methionine  (cytosol)
   Genes: (Ec_28_003190_1) or (Ec_06_000970_1)

4. 5-Methyltetrahydrofolate:L-homocysteine S-methyltransferase
   a 5-methyltetrahydrofolate + L-homocysteine → L-methionine + a tetrahydrofolate  (cytosol)
   Genes: (Ec_06_000970_1) or (Ec_28_003190_1)